One subsystem of SRR9206145.asm1 (Gibbons-Lab/2021_microbiome_course_data), a genome-scale metabolic model of an organism or community that the file does not name: 11 reactions and 4 genes.
The model file names no subsystems; reactions are grouped by the subsystem or pathway that their identifiers have in BiGG, VMH, KEGG or MetaCyc, so a group may be only a fragment of its pathway.

reaction | equation | compartment | EC | gene rule | PMID
TNT nitroreductase 4 Hydroxylamino 2 6 dinitrotoluene | H+ + 2 NADPH + 2 4 6 Trinitrotoluene → 4 Hydroxylamino 2 6 dinitrotoluene + H2O + 2 NADP+ | cytosol | - | k141_134_191 | -
2 4 6 dinitrotoluene meisenheimer dihydrideTNT derived hydroxylamines condensation | 4 Hydroxylamino 2 6 dinitrotoluene + 2 4 6 trinitrotoluene Meisenheimer dihydride complex → N N bis 3 5 dinitrotolyl amine + H2O + Nitrite | cytosol | - | none (spontaneous) | -
N N bis 3 5 dinitrotolyl  amine extrusion pump | N N bis 3 5 dinitrotolyl amine [cytosol] + H+ [periplasm] → N N bis 3 5 dinitrotolyl amine [extracellular space] + H+ [cytosol] | several | - | k141_76_131 and k141_76_132 and k141_76_133 | -
TNT nitroreductase 4 Hydroxylamino 2 6 dinitrotoluene | H+ + 2 NADH + 2 4 6 Trinitrotoluene → 4 Hydroxylamino 2 6 dinitrotoluene + H2O + 2 NAD+ | cytosol | - | k141_134_191 | -
TNT nitroreductase 2 Hydroxylamino 4 6 dinitrotoluene | H+ + 2 NADPH + 2 4 6 Trinitrotoluene → 2 Hydroxylamino 4 6 dinitrotoluene + H2O + 2 NADP+ | cytosol | - | k141_134_191 | -
2 4 6 dinitrotoluene meisenheimer dihydrideTNT derived hydroxylamines condensation | 2 Hydroxylamino 4 6 dinitrotoluene + 2 4 6 trinitrotoluene Meisenheimer dihydride complex → N 2 methyl 3 5 dinitrophenyl 4 methyl 3 5 dinitroaniline + H2O + Nitrite | cytosol | - | none (spontaneous) | -
N  2 methyl 3 5 dinitrophenyl  4 methyl 3 5 dinitroaniline extrusion pump | N 2 methyl 3 5 dinitrophenyl 4 methyl 3 5 dinitroaniline [cytosol] + H+ [periplasm] → N 2 methyl 3 5 dinitrophenyl 4 methyl 3 5 dinitroaniline [extracellular space] + H+ [cytosol] | several | - | k141_76_131 and k141_76_132 and k141_76_133 | -
TNT nitroreductase 2 Hydroxylamino 4 6 dinitrotoluene | H+ + 2 NADH + 2 4 6 Trinitrotoluene → 2 Hydroxylamino 4 6 dinitrotoluene + H2O + 2 NAD+ | cytosol | - | k141_134_191 | -
TNT nitroreductase Meisenheimer monohydride complex forming | H+ + NADPH + 2 2 4 6 Trinitrotoluene → NADP+ + 2 2 4 6 Trinitrotoluene Meisenheimer monohydride complex | cytosol | - | - | -
TNT nitroreductase Meisenheimer dihydride complex forming | H+ + NADPH + 2 2 4 6 Trinitrotoluene Meisenheimer monohydride complex → NADP+ + 2 2 4 6 trinitrotoluene Meisenheimer dihydride complex | cytosol | - | - | -
2 4 6 trinitrotoluene extrusion pump | H+ [periplasm] + 2 4 6 Trinitrotoluene [cytosol] → H+ [cytosol] + 2 4 6 Trinitrotoluene [extracellular space] | several | - | k141_76_131 and k141_76_132 and k141_76_133 | -

Subsystem: Xenobiotic tolerance